One subsystem of lane121s003984_bin.1.p (franciscozorrilla/soil_auxo), a genome-scale metabolic model of an organism or community that the file does not name: 4 reactions and 2 genes.
The model file names no subsystems; reactions are grouped by the subsystem or pathway that their identifiers have in BiGG, VMH, KEGG or MetaCyc, so a group may be only a fragment of its pathway.

reaction | equation | compartment | EC | gene rule | PMID
Galactose-6-phosphate isomerase | D-Galactose 6-phosphate <-> D-Tagatose 6-phosphate | cytosol | - | - | -
UT6PT | D-Tagatose 6-phosphate + UTP -> H+ + D-Tagatose 1,6-biphosphate + UDP | cytosol | - | - | -
Aldose 1-epimerase (galactose) | Beta D-Galactose -> D-Galactose | cytosol | 5.1.3.3 | NODE_1_length_1100848_cov_125_482903_899 | -
Raffinose galactohydrolase | H2O + Raffinose -> D-Galactose + Sucrose | cytosol | 3.2.1.22 | NODE_5_length_455324_cov_128_753494_179 | -

Genes: NODE_1_length_1100848_cov_125_482903_899, NODE_5_length_455324_cov_128_753494_179

Subsystem: Galactose metabolism